One subsystem of Path2Models BMID000000141251, a genome-scale metabolic model of Acetobacter pasteurianus IFO 3283-03: 9 reactions and 7 genes.
The model assigns no subsystems; reactions are grouped by the KEGG pathway of their KEGG reaction, so a group may be only a fragment of its pathway. Arrows are two-way because the pipeline did not curate directions.

1. 5,6-Dihydrouracil amidohydrolase, EC 3.5.2.2
   H2O + 5,6-dihydrouracil <-> H(+) + N-carbamoyl-beta-alaninate  (intracellular)
   Genes: APA03_21680
   KEGG R02269

2. 4-aminobutanal:NAD+ 1-oxidoreductase, EC 1.2.1.-, 1.2.1.19, 1.2.1.3
   H2O + 4-ammoniobutanal + NAD(+) <-> 2 H(+) + NADH(2-) + 4-aminobutanoate  (intracellular)
   Genes: APA03_22210
   KEGG R02549

3. 3-Oxopropanoate:NAD+ oxidoreductase (decarboxylating, CoA-acetylating), EC 1.2.1.-, 1.2.1.18, 1.2.1.27
   CoA + 3-oxopropanoate + NAD(+) <-> NADH(2-) + CO(2) + acetyl-CoA(4-)  (intracellular)
   Genes: APA03_13920
   KEGG R00705

4. 3-Oxopropanoate:NADP+ oxidoreductase (decarboxylating, CoA-acetylating), EC 1.2.1.-, 1.2.1.18
   CO(2) + acetyl-CoA(4-) + NADPH <-> CoA + 3-oxopropanoate + NADP(+)  (intracellular)
   Genes: APA03_13920
   KEGG R00706

5. L-Alanine:3-oxopropanoate aminotransferase, EC 2.6.1.18
   3-oxopropanoate + L-alanine zwitterion <-> beta-alanine zwitterion + pyruvate  (intracellular)
   Genes: APA03_21580
   KEGG R00907

6. (R)-Pantoate:beta-alanine ligase (AMP-forming), EC 6.3.2.1
   H(+) + diphosphate(3-) + AMP + (R)-pantothenate <-> beta-alanine zwitterion + ATP + (R)-pantoate  (intracellular)
   Genes: APA03_19480
   KEGG R02473

7. beta-alanine:2-oxoglutarate aminotransferase, EC 2.6.1.19, 2.6.1.55
   3-oxopropanoate + L-glutamate <-> beta-alanine zwitterion + 2-oxoglutarate  (intracellular)
   Genes: APA03_21580
   KEGG R00908

8. S-adenosylmethioninamine:spermidine 3-aminopropyltransferase, EC 2.5.1.16, 2.5.1.22
   H(+) + 5'-S-methyl-5'-thioadenosine + spermine(4+) <-> spermidine(3+) + S-adenosylmethioninaminium  (intracellular)
   Genes: APA03_24250
   KEGG R02869

9. 3-Hydroxypropionyl-CoA hydro-lyase, EC 4.2.1.116, 4.2.1.17
   H2O + acryloyl-CoA(4-) <-> 3-hydroxypropanoyl-CoA(4-)  (intracellular)
   Genes: APA03_22590
   KEGG R03045

Genes: APA03_21680, APA03_22210, APA03_24250, APA03_22590, APA03_13920, APA03_21580, APA03_19480

Subsystem: beta-Alanine metabolism